Valine, leucine, and isoleucine metabolism in Streptococcus agalactiae GB00867
Subsystem of AGORA2 Streptococcus agalactiae GB00867, a genome-scale metabolic model of Streptococcus agalactiae GB00867, version 2.01. It holds 12 reactions and 6 genes.

- H+ + 2 Pyruvate => (S)-2-Acetolactate + CO2 in the cytosol. acetolactate synthase (EC 2.2.1.6), encoded by alsS.
- H+ + Pyruvate + Thiamine diphosphate => CO2 + Hydroxy ethyl Thiamin diphosphate in the cytosol. pyruvatethiamin diphosphate acetaldehydetransferase (EC 2.2.1.6), encoded by SAG0342_RS117600 or alsS.
- 3-hydroxy-2-methylpropanoate + NAD+ => 2-methyl-3-oxopropanoate + H+ + NADH in the cytosol. 3 hydroxyisobutyrate dehydrogenase (EC 1.1.1.31), encoded by SAG0342_RS118345.
- 2-Oxoglutarate + L-isoleucine <=> 3-methyl-2-oxopentanoate + L-glutamate in the cytosol. Isoleucine Transaminase (EC 2.6.1.42), encoded by 1154933.3.236_18.peg.
- 3-methyl-2-oxopentanoate + CoA + NAD+ => 2-methylbutanoyl-CoA(4-) + CO2 + NADH in the cytosol. 2-oxoisovalerate dehydrogenase (acylating; 3-methyl-2-oxopentanoate) (EC 1.2.1.25), no gene assigned.
- 2-Oxoglutarate + L-leucine <=> 4-methyl-2-oxopentanoate + L-glutamate in the cytosol. Leucine Transaminase (EC 2.6.1.42, 2.6.1.6, 2.6.1.67), encoded by 1154933.3.236_18.peg.
- 4-methyl-2-oxopentanoate + CoA + NAD+ <=> CO2 + Isovaleryl-CoA + NADH in the cytosol. 2-oxoisovalerate dehydrogenase (acylating; 4-methyl-2-oxopentaoate) (EC 1.2.1.25), no gene assigned.
- 2-Oxoglutarate + L-valine <=> 3-methyl-2-oxobutanoate + L-glutamate in the cytosol. Valine Transaminase (EC 2.6.1.42, 2.6.1.6), encoded by 1154933.3.236_18.peg.
- (S)-2-Aceto-2-hydroxybutanoate + H+ + NADPH <=> (R)-2,3-Dihydroxy-3-methylpentanoate + NADP+ in the cytosol. ketol-acid reductoisomerase (2-Acetolactate) (EC 1.1.1.86), no gene assigned.
- (R)-2,3-Dihydroxy-3-methylpentanoate => 3-methyl-2-oxopentanoate + H2O in the cytosol. Dihydroxy-acid dehydratase (2,3-dihydroxy-3-methylpentanoate) (EC 4.2.1.9), no gene assigned.
- 2-methylacetoacetyl-CoA(4-) + CoA => Acetyl-CoA + Propanoyl-CoA in the cytosol. 2-Methylacetyl-CoA thiolase (EC 2.3.1.16), encoded by SAG0342_RS116400.
- L-erythro-3-Methylmalyl-CoA <=> H2O + H+ + Mesaconyl-CoA in the cytosol. (2R,3S)-2-methylmalyl-CoA hydro-lyase (2-methylfumaryl-CoA-forming), encoded by WP_000667365.1.